Citric acid cycle in Staphylococcus arlettae CVD059
Subsystem of AGORA 1.03 Staphylococcus arlettae CVD059, a genome-scale metabolic model of Staphylococcus arlettae CVD059. It holds 24 reactions and 26 genes.

1. Aconitase, EC 4.2.1.3
   Citrate ⇌ Isocitrate  (cytosol)
   Genes: 1212545.3.peg.2384

2. aconitase (half-reaction B, Isocitrate hydro-lyase), EC 4.2.1.3
   cis-Aconitate + H2O ⇌ Isocitrate  (cytosol)
   Genes: g.25560.CDS.2101 and unknown gene

3. Isocitrate Dehydrogenase (NADP)
   Isocitrate + NADP+ → 2-Oxoglutarate + CO2 + NADPH  (cytosol)
   Genes: 1212545.3.peg.1500

4. 2-oxoglutarate synthase (rev)
   CO2 + Reduced ferredoxin + Succinyl-CoA ⇌ 2-Oxoglutarate + CoA + Oxidized ferredoxin + H+  (cytosol)
   Genes: 1212545.3.peg.2307 or 1212545.3.peg.2308 or 1212545.3.peg.2309

5. 2-oxoglutarate dehydrogenase
   2-Oxoglutarate + H+ + Thiamine diphosphate → 3-Carboxy-1-hydroxypropyl-ThPP + CO2  (cytosol)
   Genes: g.25560.CDS.2085

6. 3-Carboxy-1-hydroxypropyl-ThPP:lipoamide
   3-Carboxy-1-hydroxypropyl-ThPP + lipoamide ⇌ S-Succinyldihydrolipoamide + Thiamine diphosphate  (cytosol)
   Genes: g.25560.CDS.2085

7. aconitase (half-reaction A, Citrate hydro-lyase), EC 4.2.1.3
   Citrate ⇌ cis-Aconitate + H2O  (cytosol)
   Genes: g.25560.CDS.2101 and unknown gene

8. Oxaloacetate synthase, reversible
   Citrate + CoA + H+ ⇌ Acetyl-CoA + H2O + Oxaloacetate  (cytosol)
   Genes: 1212545.3.peg.1499

9. Malate Dehydrogenase, EC 1.1.1.299, 1.1.1.37
   (S)-malate(2-) + NAD+ ⇌ H+ + NADH + Oxaloacetate  (cytosol)
   Genes: 1212545.3.peg.133

10. ITP oxaloacetate carboxy lyase adding ITP phosphoenolpyruvate forming, irreversible
   ITP(3-) + Oxaloacetate → CO2 + IDP(3-) + Phosphoenolpyruvate  (cytosol)
   Genes: g.25560.CDS.2204

11. phosphoenolpyruvate carboxykinase
   ATP + Oxaloacetate ⇌ ADP + CO2 + Phosphoenolpyruvate  (cytosol)
   Genes: 1212545.3.peg.1817

12. succinate dehyrdogenase
   FADH2 + Ubiquinone-8 ⇌ FAD + Ubiquinol-8  (cytosol)
   Genes: (g.25560.CDS.2279 and g.25560.CDS.2351) or g.25560.CDS.2140

13. fumarate reductase
   Fumarate + Menaquinol 8 → Menaquinone 8 + Succinate  (cytosol)
   Genes: 1212545.3.peg.2172 and 1212545.3.peg.2173 and 1212545.3.peg.2174

14. Malate dehydrogenase (menaquinone 8 as acceptor)
   (S)-malate(2-) + Menaquinone 8 → Menaquinol 8 + Oxaloacetate  (cytosol)
   Genes: 1212545.3.peg.1135 or 1212545.3.peg.300

15. succinate dehydrogenase (irreversible) (menaquinone8)
   Menaquinone 8 + Succinate → Fumarate + Menaquinol 8  (cytosol)
   Genes: 1212545.3.peg.2173 and 1212545.3.peg.2174

16. fumarate reductase, EC 1.3.99.1
   2-Demethylmenaquinol 8 + Fumarate → 2-Demethylmenaquinone 8 + Succinate  (cytosol)
   Genes: 1212545.3.peg.2172 and 1212545.3.peg.2173 and 1212545.3.peg.2174

17. succinate dehydrogenase, EC 1.3.5.1
   FAD + Succinate ⇌ FADH2 + Fumarate  (cytosol)
   Genes: (g.25560.CDS.2279 and g.25560.CDS.2140 and g.25560.CDS.2351) or g.25560.CDS.1579

18. fumarate reductase
   Fumarate + Ubiquinol-8 → Ubiquinone-8 + Succinate  (cytosol)

19. succinate dehydrogenase (irreversible)
   Ubiquinone-8 + Succinate → Fumarate + Ubiquinol-8  (cytosol)
   Genes: 1212545.3.peg.2173 and 1212545.3.peg.2174

20. Fumarase, EC 4.2.1.2
   Fumarate + H2O ⇌ (S)-malate(2-)  (cytosol)
   Genes: 1212545.3.peg.436

21. (S)-Malate:FAD oxidoreductase, irreversible
   FAD + (S)-malate(2-) → FADH2 + Oxaloacetate  (cytosol)
   Genes: g.25560.CDS.229 or g.25560.CDS.1453

22. Malate dehydrogenase (ubiquinone 8 as acceptor)
   (S)-malate(2-) + Ubiquinone-8 → Oxaloacetate + Ubiquinol-8  (cytosol)
   Genes: 1212545.3.peg.1135 or 1212545.3.peg.300

23. succinyl-CoA synthetase (ADP-forming), EC 6.2.1.5
   ATP + CoA + Succinate ⇌ ADP + phosphate + Succinyl-CoA  (cytosol)
   Genes: 1212545.3.peg.2260 or 1212545.3.peg.2261

24. succinyl-CoA:enzyme N6-(dihydrolipoyl)lysine S-succinyltransferase, irreversible
   dihydrolipoamide + Succinyl-CoA → S-Succinyldihydrolipoamide + CoA  (cytosol)
   Genes: g.25560.CDS.2088